A KEGG organism pathway
Organism: Shigella boydii Sb227 (serotype 4) (Prokaryotes > Bacteria > Enterobacteria > Shigella)
Projected from a reference pathway through KEGG orthologs, so not all of it need apply to this organism.

[Reactions]
* UDP-N-acetyl-alpha-D-glucosamine => UDP-N-acetyl-3-(1-carboxyvinyl)-D-glucosamine. Phosphoenolpyruvate + UDP-N-acetyl-alpha-D-glucosamine <=> UDP-N-acetyl-3-(1-carboxyvinyl)-D-glucosamine + Orthophosphate (R00660, EC 2.5.1.7). Catalysed by UDP-N-acetylglucosamine 1-carboxyvinyltransferase: murA (SBO_3193).
* UDP-N-acetyl-3-(1-carboxyvinyl)-D-glucosamine => UDP-N-acetylmuramate. UDP-N-acetylmuramate + NAD+ <=> UDP-N-acetyl-3-(1-carboxyvinyl)-D-glucosamine + NADH + H+ (R03191, EC 1.3.1.98). Catalysed by UDP-N-acetylmuramate dehydrogenase: murB (SBO_3992).
* UDP-N-acetylmuramate => UDP-N-acetylmuramoyl-L-alanine. ATP + UDP-N-acetylmuramate + L-Alanine <=> ADP + Orthophosphate + UDP-N-acetylmuramoyl-L-alanine (R03193, EC 6.3.2.8). Catalysed by UDP-N-acetylmuramate--alanine ligase: murC (SBO_0079).
* UDP-N-acetylmuramoyl-L-alanine => UDP-N-acetylmuramoyl-L-alanyl-D-glutamate. ATP + UDP-N-acetylmuramoyl-L-alanine + D-Glutamate <=> ADP + Orthophosphate + UDP-N-acetylmuramoyl-L-alanyl-D-glutamate (R02783, EC 6.3.2.9). Catalysed by UDP-N-acetylmuramoylalanine--D-glutamate ligase: murD (SBO_0076).
* UDP-N-acetylmuramoyl-L-alanyl-gamma-D-glutamyl-L-lysine + D-Alanyl-D-alanine => UDPMurNAc(oyl-L-Ala-D-gamma-Glu-L-Lys-D-Ala-D-Ala). ATP + UDP-N-acetylmuramoyl-L-alanyl-gamma-D-glutamyl-L-lysine + D-Alanyl-D-alanine <=> ADP + Orthophosphate + UDPMurNAc(oyl-L-Ala-D-gamma-Glu-L-Lys-D-Ala-D-Ala) (R04573, EC 6.3.2.10). Catalysed by UDP-N-acetylmuramoyl-tripeptide--D-alanyl-D-alanine ligase: murF (SBO_0074).
* UDPMurNAc(oyl-L-Ala-D-gamma-Glu-L-Lys-D-Ala-D-Ala) + di-trans,poly-cis-Undecaprenyl phosphate => MurAc(oyl-L-Ala-D-gamma-Glu-L-Lys-D-Ala-D-Ala)-diphospho-undecaprenol. UDPMurNAc(oyl-L-Ala-D-gamma-Glu-L-Lys-D-Ala-D-Ala) + di-trans,poly-cis-Undecaprenyl phosphate <=> UMP + MurAc(oyl-L-Ala-D-gamma-Glu-L-Lys-D-Ala-D-Ala)-diphospho-undecaprenol (R05629, EC 2.7.8.13). Catalysed by phospho-N-acetylmuramoyl-pentapeptide-transferase: mraY (SBO_0075).
* MurAc(oyl-L-Ala-D-gamma-Glu-L-Lys-D-Ala-D-Ala)-diphospho-undecaprenol => Undecaprenyl-diphospho-N-acetylmuramoyl-(N-acetylglucosamine)-L-alanyl-gamma-D-glutamyl-L-lysyl-D-alanyl-D-alanine. MurAc(oyl-L-Ala-D-gamma-Glu-L-Lys-D-Ala-D-Ala)-diphospho-undecaprenol + UDP-N-acetyl-alpha-D-glucosamine <=> Undecaprenyl-diphospho-N-acetylmuramoyl-(N-acetylglucosamine)-L-alanyl-gamma-D-glutamyl-L-lysyl-D-alanyl-D-alanine + UDP (R05662, EC 2.4.1.227). Catalysed by UDP-N-acetylglucosamine--N-acetylmuramyl-(pentapeptide) pyrophosphoryl-undecaprenol N-acetylglucosamine transferase: murG (SBO_0078).
* UDP-N-acetylmuramoyl-L-alanyl-D-glutamate => UDP-N-acetylmuramoyl-L-alanyl-gamma-D-glutamyl-meso-2,6-diaminopimelate. ATP + UDP-N-acetylmuramoyl-L-alanyl-D-glutamate + meso-2,6-Diaminoheptanedioate <=> ADP + Orthophosphate + UDP-N-acetylmuramoyl-L-alanyl-gamma-D-glutamyl-meso-2,6-diaminopimelate (R02788, EC 6.3.2.13). Catalysed by UDP-N-acetylmuramoyl-L-alanyl-D-glutamate--2,6-diaminopimelate ligase: murE (SBO_0073).
* UDP-N-acetylmuramoyl-L-alanyl-gamma-D-glutamyl-meso-2,6-diaminopimelate + D-Alanyl-D-alanine => UDP-N-acetylmuramoyl-L-alanyl-D-glutamyl-6-carboxy-L-lysyl-D-alanyl-D-alanine. ATP + UDP-N-acetylmuramoyl-L-alanyl-gamma-D-glutamyl-meso-2,6-diaminopimelate + D-Alanyl-D-alanine <=> ADP + Orthophosphate + UDP-N-acetylmuramoyl-L-alanyl-D-glutamyl-6-carboxy-L-lysyl-D-alanyl-D-alanine (R04617, EC 6.3.2.10). Catalysed by UDP-N-acetylmuramoyl-tripeptide--D-alanyl-D-alanine ligase: murF.
* UDP-N-acetylmuramoyl-L-alanyl-D-glutamyl-6-carboxy-L-lysyl-D-alanyl-D-alanine + di-trans,poly-cis-Undecaprenyl phosphate => Undecaprenyl-diphospho-N-acetylmuramoyl-L-alanyl-D-glutamyl-meso-2,6-diaminopimeloyl-D-alanyl-D-alanine. UDP-N-acetylmuramoyl-L-alanyl-D-glutamyl-6-carboxy-L-lysyl-D-alanyl-D-alanine + di-trans,poly-cis-Undecaprenyl phosphate <=> UMP + Undecaprenyl-diphospho-N-acetylmuramoyl-L-alanyl-D-glutamyl-meso-2,6-diaminopimeloyl-D-alanyl-D-alanine (R05630, EC 2.7.8.13). Catalysed by phospho-N-acetylmuramoyl-pentapeptide-transferase: mraY.
* Undecaprenyl-diphospho-N-acetylmuramoyl-L-alanyl-D-glutamyl-meso-2,6-diaminopimeloyl-D-alanyl-D-alanine => Undecaprenyl-diphospho-N-acetylmuramoyl-(N-acetylglucosamine)-L-alanyl-D-glutamyl-meso-2,6-diaminopimeloyl-D-alanyl-D-alanine. Undecaprenyl-diphospho-N-acetylmuramoyl-L-alanyl-D-glutamyl-meso-2,6-diaminopimeloyl-D-alanyl-D-alanine + UDP-N-acetyl-alpha-D-glucosamine <=> Undecaprenyl-diphospho-N-acetylmuramoyl-(N-acetylglucosamine)-L-alanyl-D-glutamyl-meso-2,6-diaminopimeloyl-D-alanyl-D-alanine + UDP (R05032, EC 2.4.1.227). Catalysed by UDP-N-acetylglucosamine--N-acetylmuramyl-(pentapeptide) pyrophosphoryl-undecaprenol N-acetylglucosamine transferase: murG.
* UDP-N-acetyl-3-(1-carboxyvinyl)-D-glucosamine => UDP-N-acetylmuramate. UDP-N-acetylmuramate + NADP+ <=> UDP-N-acetyl-3-(1-carboxyvinyl)-D-glucosamine + NADPH + H+ (R03192, EC 1.3.1.98). Catalysed by UDP-N-acetylmuramate dehydrogenase: murB.
* D-Alanine <=> D-Alanyl-D-alanine. ATP + 2 D-Alanine <=> ADP + Orthophosphate + D-Alanyl-D-alanine (R01150, EC 6.3.2.4). Catalysed by D-alanine-D-alanine ligase: ddlB (SBO_0080), ddlA (SBO_0276).
* trans,trans-Farnesyl diphosphate => di-trans,poly-cis-Undecaprenyl diphosphate. trans,trans-Farnesyl diphosphate + 8 Isopentenyl diphosphate <=> di-trans,poly-cis-Undecaprenyl diphosphate + 8 Diphosphate (R06447, EC 2.5.1.31). Catalysed by undecaprenyl diphosphate synthase: yaeS (SBO_0162).
* di-trans,poly-cis-Undecaprenyl diphosphate => di-trans,poly-cis-Undecaprenyl phosphate. di-trans,poly-cis-Undecaprenyl diphosphate + H2O <=> di-trans,poly-cis-Undecaprenyl phosphate + Orthophosphate (R05627, EC 3.6.1.27). Catalysed by undecaprenyl-diphosphatase: bacA (SBO_2913); undecaprenyl-diphosphatase: ybjG (SBO_0737).

[Other genes on the map]
* mtgA (SBO_3174): putative peptidoglycan enzyme [K03814; EC 2.4.99.28]
* mrcA (SBO_3383): peptidoglycan synthetase [K05366; EC 2.4.99.28, 3.4.16.4]
* mrcB (SBO_0138): peptidoglycan synthetase [K05365; EC 2.4.99.28, 3.4.16.4]
* pbpC (SBO_2543): putative peptidoglycan enzyme [K05367; EC 2.4.99.28]
* mrdA (SBO_0499): cell elongation, e phase [K05515; EC 3.4.16.4]
* ftsI (SBO_0072): penicillin-binding protein 3 [K03587; EC 3.4.16.4]
* dacA (SBO_0496): D-alanyl-D-alanine carboxypeptidase, fraction A [K07258; EC 3.4.16.4]
* dacB (SBO_3200): D-alanyl-D-alanine carboxypeptidase, fraction B [K07259; EC 3.4.16.4, 3.4.21.-]

This pathway is Peptidoglycan biosynthesis - Shigella boydii Sb227 (serotype 4).
KEGG pathway sbo00550
Class: Metabolism > Glycan biosynthesis and metabolism
